Cardiolipin Biosynthesis CL(12:0/15:1(11Z)/20:1(11Z)/23:1(11Z)) (PW007026)

Organism: Saccharomyces cerevisiae S288C
Source: YMDB

Reactions of these enzymes among the pathway's metabolites:
1. PA(12:0/15:1(11Z)) + Hydrogen Ion + Cytidine triphosphate => Pyrophosphate + CDP-DG(12:0/15:1(11Z)); enzyme: Phosphatidate cytidylyltransferase (CDS1), Phosphatidate cytidylyltransferase, mitochondrial (TAM41)
2. CDP-DG(12:0/15:1(11Z)) + Glycerol 3-phosphate => PGP(16:0/16:0) + Hydrogen Ion + Cytidine monophosphate; enzyme: CDP-diacylglycerol--glycerol-3-phosphate 3-phosphatidyltransferase (PGS1)
3. PGP(16:0/16:0) + water => phosphate + PG(16:0/16:0); enzyme: Phosphatidylglycerophosphatase GEP4, mitochondrial (GEP4)
4. PG(16:0/16:0) + CDP-DG(20:1(11Z)/23:1(11Z)) => Cytidine monophosphate + Hydrogen Ion + CL(12:0/15:1(11Z)/20:1(11Z)/23:1(11Z)); enzyme: Cardiolipin synthase (CRD1)
5. CL(12:0/15:1(11Z)/20:1(11Z)/23:1(11Z)) => 1-MLCL(0:0/16:0/16:0/16:0); enzyme: Cld1p (N1P9W4)
6. 2-MLCL(16:0/16:0/16:0/0:0) => CL(12:0/15:1(11Z)/20:1(11Z)/23:1(11Z)); enzyme: Taz1p (N1NWI7)

Proteins:
Probable 1-acyl-sn-glycerol-3-phosphate acyltransferase (SLC1, YDL052C, P33333); Glycerol-3-phosphate O-acyltransferase 1 (GPT1, YBL011W, P32784); Glycerol-3-phosphate O-acyltransferase 2 (GPT2, YKR067W, P36148); Lysophospholipid acyltransferase (ALE1, YOR175C, Q08548); CDP-diacylglycerol--glycerol-3-phosphate 3-phosphatidyltransferase (PGS1, YCL004W, P25578); Phosphatidate cytidylyltransferase (CDS1, YBR029C, P38221); Cardiolipin synthase (CRD1, YDL142C, Q07560); Lipase 5 (TGL5, YOR081C, Q12043); Lipase 4 (TGL4, YKR089C, P36165); Phosphatidylglycerophosphatase GEP4, mitochondrial (GEP4, YHR100C, P38812); Taz1p (N1NWI7); Cld1p (N1P9W4); Mitochondrial distribution and morphology protein 35 (MDM35, YKL053C-A, O60200); Mitochondrial distribution and morphology protein 10 (MDM10, YAL010C, P18409); Maintenance of mitochondrial morphology protein 1 (MMM1, YLL006W, P41800); Mitochondrial distribution and morphology protein 34 (MDM34, YGL219C, P53083); Phosphatidate cytidylyltransferase, mitochondrial (TAM41, YGR046W, P53230); Protein UPS1, mitochondrial (UPS1, YLR193C, Q05776); Lysophosphatidic acid:oleoyl-CoA acyltransferase 1 (LOA1, YPR139C, Q06508); Mitochondrial distribution and morphology protein 12 (MDM12, YOL009C, Q92328)

Metabolites:
Coenzyme A; Glycerol 3-phosphate; Pyrophosphate; LPA(16:0/0:0); Cytidine triphosphate; Palmityl-CoA; Dihydroxyacetone phosphate; Cytidine monophosphate; NADPH; NADP; hexadec-2-enoyl-CoA; palmitoyl-CoA; hydron; water; phosphate; PA(16:0/16:1(9Z)); CL(12:0/15:1(11Z)/20:1(11Z)/23:1(11Z)); 1-MLCL(0:0/16:0/16:0/16:0); 2-MLCL(16:0/16:0/16:0/0:0); CDP-DG(12:0/15:1(11Z)); CDP-DG(20:1(11Z)/23:1(11Z)); PA(12:0/15:1(11Z)); PGP(16:0/16:0); PG(16:0/16:0); Glycerone phosphate